Lactobacillus animalis KCTC 3501 (Tjmoutinho/Lactobacillus): Alanine, aspartate and glutamate metabolism
Organism: Ligilactobacillus animalis KCTC 3501 = DSM 20602
11 reactions and 11 genes.
The model file names no subsystems; reactions are grouped by the subsystem or pathway that their identifiers have in BiGG, VMH, KEGG or MetaCyc, so a group may be only a fragment of its pathway.

1. N-Acetyl-L-aspartate amidohydrolase (rxn00345_c), EC 3.5.1.15
   H2O + N-Acetyl-L-aspartate <=> Acetate + L-Aspartate  (cytosol)
   Genes: 930942_._3_._peg_._182

2. L-aspartate:L-glutamine amido-ligase (AMP-forming) (rxn00416_c), EC 6.3.5.4
   H2O + ATP + L-Aspartate + L-Glutamine => PPi + AMP + L-Glutamate + 2 H+ + L-Asparagine  (cytosol)
   Genes: 930942_._3_._peg_._1606

3. L-Glutamate:ammonia ligase (ADP-forming) (rxn00187_c), EC 6.3.1.2
   ATP + NH3 + L-Glutamate => ADP + Phosphate + L-Glutamine + H+  (cytosol)
   Genes: 930942_._3_._peg_._807

4. L-Glutamate:NADP+ oxidoreductase (deaminating) (rxn00184_c), EC 1.4.1.3, 1.4.1.4
   H2O + NADP + L-Glutamate <=> NADPH + NH3 + 2-Oxoglutarate + H+  (cytosol)
   Genes: 930942_._3_._peg_._471

5. L-Aspartate:2-oxoglutarate aminotransferase (rxn00260_c), EC 2.6.1.1
   2-Oxoglutarate + L-Aspartate <=> L-Glutamate + Oxaloacetate  (cytosol)
   Genes: 930942_._3_._peg_._272 or 930942_._3_._peg_._982

6. L-Asparagine amidohydrolase (rxn00342_c), EC 3.5.1.1, 3.5.1.38
   H2O + L-Asparagine => NH3 + L-Aspartate  (cytosol)
   Genes: 930942_._3_._peg_._1244

7. L-Aspartate:ammonia ligase (AMP-forming) (rxn00340_c), EC 6.3.1.1, 6.3.5.4
   ATP + NH3 + L-Aspartate => PPi + AMP + 2 H+ + L-Asparagine  (cytosol)
   Genes: 930942_._3_._peg_._1266

8. L-Citrulline:L-aspartate ligase (AMP-forming) (rxn01434_c), EC 6.3.4.5
   ATP + L-Aspartate + Citrulline <=> PPi + AMP + 2 H+ + L-Argininosuccinate  (cytosol)
   Genes: 930942_._3_._peg_._1358

9. 2-(Nomega-L-arginino)succinate arginine-lyase (fumarate-forming) (rxn00802_c), EC 4.3.2.1
   L-Argininosuccinate <=> L-Arginine + Fumarate  (cytosol)
   Genes: 930942_._3_._peg_._1359

10. L-Aspartate ammonia-lyase (rxn00347_c), EC 3.5.1.38, 4.3.1.1
   NH3 + Fumarate => L-Aspartate  (cytosol)

11. Carbon-dioxide:ammonia ligase (ADP-forming,carbamate-phosphorylating) (rxn00113_c), EC 6.3.4.16, 6.3.4.16-
   H2O + 2 ATP + CO2 + NH3 <=> 2 ADP + Phosphate + 3 H+ + Carbamoylphosphate  (cytosol)
   Genes: 930942_._3_._peg_._1335

Genes: 930942_._3_._peg_._1606, 930942_._3_._peg_._1359, 930942_._3_._peg_._182, 930942_._3_._peg_._1266, 930942_._3_._peg_._807, 930942_._3_._peg_._1335, 930942_._3_._peg_._471, 930942_._3_._peg_._272, 930942_._3_._peg_._982, 930942_._3_._peg_._1358, 930942_._3_._peg_._1244